Metabolic pathways - Allobosea sp. NBC_00550 (part 2 of 5)
KEGG pathway bow01100
Organism: Allobosea sp. NBC_00550 (Prokaryotes > Bacteria > Alphaproteobacteria > Allobosea)
Genes are placed on KEGG's reference pathway by orthology. The organism may not use every step.
Only part of this genome's gene assignments is listed here.

[Pyrimidine ribonucleotide biosynthesis, UMP => UDP/UTP,CDP/CTP (module M00052, complete in this genome)]
2. UDP <=> UTP. ATP + UDP <=> ADP + UTP (R00156, EC 2.7.4.6). Catalysed by nucleoside-diphosphate kinase: ndk (NWE53_03590).
3. UTP <=> CTP. ATP + UTP + Ammonia <=> ADP + Orthophosphate + CTP (R00571, EC 6.3.4.2). Catalysed by CTP synthase: NWE53_05710. Alternatively: ATP + UTP + L-Glutamine + H2O <=> ADP + Orthophosphate + CTP + L-Glutamate (R00573, EC 6.3.4.2). Catalysed by CTP synthase: NWE53_05710.
4. CTP <=> CDP. ATP + CDP <=> ADP + CTP (R00570, EC 2.7.4.6). Catalysed by nucleoside-diphosphate kinase: ndk.

[Citrate cycle, second carbon oxidation, 2-oxoglutarate => oxaloacetate (module M00011, complete in this genome)]
1. 2-Oxoglutarate + Enzyme N6-(lipoyl)lysine => [Dihydrolipoyllysine-residue succinyltransferase] S-succinyldihydrolipoyllysine. Reaction R00621 then R03316 or R01700.
2. [Dihydrolipoyllysine-residue succinyltransferase] S-succinyldihydrolipoyllysine => Succinyl-CoA + Enzyme N6-(dihydrolipoyl)lysine. Succinyl-CoA + Enzyme N6-(dihydrolipoyl)lysine <=> CoA + [Dihydrolipoyllysine-residue succinyltransferase] S-succinyldihydrolipoyllysine (R02570, EC 2.3.1.61). Catalysed by 2-oxoglutarate dehydrogenase E2 component (dihydrolipoamide succinyltransferase): odhB (NWE53_14030).
3. Enzyme N6-(dihydrolipoyl)lysine <=> Enzyme N6-(lipoyl)lysine. Enzyme N6-(dihydrolipoyl)lysine + NAD+ <=> Enzyme N6-(lipoyl)lysine + NADH + H+ (R07618, EC 1.8.1.4). Catalysed by dihydrolipoyl dehydrogenase: lpdA (NWE53_05970), lpdA (NWE53_14010), lpdA (NWE53_23030).
4. Succinyl-CoA <=> Succinate. ATP + Succinate + CoA <=> ADP + Orthophosphate + Succinyl-CoA (R00405, EC 6.2.1.5). Catalysed by succinyl-CoA synthetase alpha subunit: sucD (NWE53_14040); succinyl-CoA synthetase beta subunit: sucC (NWE53_14045).
5. Succinate <=> Fumarate. Quinone + Succinate <=> Hydroquinone + Fumarate (R02164, EC 1.3.5.1). Catalysed by succinate dehydrogenase flavoprotein subunit: sdhA (NWE53_17935); succinate dehydrogenase cytochrome b subunit: sdhC (NWE53_17945); succinate dehydrogenase membrane anchor subunit: sdhD (NWE53_17940).
6. Fumarate <=> (S)-Malate. (S)-Malate <=> Fumarate + H2O (R01082, EC 4.2.1.2). Catalysed by fumarate hydratase, class II: fumC (NWE53_09770).
7. (S)-Malate <=> Oxaloacetate. (S)-Malate + NAD+ <=> Oxaloacetate + NADH + H+ (R00342, EC 1.1.1.37). Catalysed by malate dehydrogenase: mdh (NWE53_14050).

[Glyoxylate cycle (module M00012, complete in this genome)]
1. Acetyl-CoA + Oxaloacetate <=> Citrate. Citrate + CoA <=> Acetyl-CoA + H2O + Oxaloacetate (R00351, EC 2.3.3.1). Catalysed by citrate synthase: NWE53_25645.
2. Citrate <=> cis-Aconitate. Citrate <=> cis-Aconitate + H2O (R01325, EC 4.2.1.3). Catalysed by aconitate hydratase A / 2-methylisocitrate dehydratase: acnA (NWE53_18705), acnA (NWE53_21695).
3. cis-Aconitate <=> Isocitrate. Isocitrate <=> cis-Aconitate + H2O (R01900, EC 4.2.1.3). Catalysed by aconitate hydratase A / 2-methylisocitrate dehydratase: acnA.
4. Isocitrate <=> Glyoxylate. Reaction R00479.
5. Acetyl-CoA + Glyoxylate <=> (S)-Malate. (S)-Malate + CoA <=> Acetyl-CoA + H2O + Glyoxylate (R00472, EC 2.3.3.9). Catalysed by malate synthase: aceB (NWE53_13410).
6. (S)-Malate <=> Oxaloacetate. Reaction R00342 (mdh), as in step 7 of module M00011.

[Pentose phosphate pathway, oxidative phase, glucose-6P => ribulose-5P (module M00006, complete in this genome)]
1. beta-D-Glucose 6-phosphate <=> D-Glucono-1,5-lactone 6-phosphate. beta-D-Glucose 6-phosphate + NADP+ <=> D-Glucono-1,5-lactone 6-phosphate + NADPH + H+ (R02736, EC 1.1.1.363, 1.1.1.49). Catalysed by glucose-6-phosphate 1-dehydrogenase: zwf (NWE53_25780). Alternatively: beta-D-Glucose 6-phosphate + NAD+ <=> D-Glucono-1,5-lactone 6-phosphate + NADH + H+ (R10907, EC 1.1.1.363). Catalysed by glucose-6-phosphate 1-dehydrogenase: zwf.
2. D-Glucono-1,5-lactone 6-phosphate <=> 6-Phospho-D-gluconate. D-Glucono-1,5-lactone 6-phosphate + H2O <=> 6-Phospho-D-gluconate (R02035, EC 3.1.1.31). Catalysed by 6-phosphogluconolactonase: pgl (NWE53_25785).
3. 6-Phospho-D-gluconate <=> D-Ribulose 5-phosphate. 6-Phospho-D-gluconate + NADP+ <=> D-Ribulose 5-phosphate + CO2 + NADPH + H+ (R01528, EC 1.1.1.44). Catalysed by 6-phosphogluconate dehydrogenase: gnd (NWE53_03955). Alternatively: 6-Phospho-D-gluconate + NAD+ <=> D-Ribulose 5-phosphate + CO2 + NADH + H+ (R10221, EC 1.1.1.343). Catalysed by 6-phosphogluconate dehydrogenase: gnd.

[Histidine degradation, histidine => N-formiminoglutamate => glutamate (module M00045, complete in this genome)]
1. L-Histidine <=> Urocanate. L-Histidine <=> Urocanate + Ammonia (R01168, EC 4.3.1.3). Catalysed by histidine ammonia-lyase: hutH (NWE53_25665).
2. Urocanate <=> 4-Imidazolone-5-propanoate. 4-Imidazolone-5-propanoate <=> Urocanate + H2O (R02914, EC 4.2.1.49). Catalysed by urocanate hydratase: NWE53_25655.
3. 4-Imidazolone-5-propanoate <=> N-Formimino-L-glutamate. 4-Imidazolone-5-propanoate + H2O <=> N-Formimino-L-glutamate (R02288, EC 3.5.2.7). Catalysed by imidazolonepropionase: hutI (NWE53_25670).
4. N-Formimino-L-glutamate <=> N-Formyl-L-glutamate. Reaction R02286.
5. N-Formyl-L-glutamate <=> L-Glutamate. N-Formyl-L-glutamate + H2O <=> Formate + L-Glutamate (R00525, EC 3.5.1.68). Catalysed by N-formylglutamate deformylase: hutG (NWE53_25660).

[Leucine biosynthesis, 2-oxoisovalerate => 2-oxoisocaproate (module M00432, complete in this genome)]
1. 3-Methyl-2-oxobutanoic acid + Acetyl-CoA <=> alpha-Isopropylmalate. alpha-Isopropylmalate + CoA <=> Acetyl-CoA + 3-Methyl-2-oxobutanoic acid + H2O (R01213, EC 2.3.3.13). Catalysed by 2-isopropylmalate synthase: cimA (NWE53_01550).
2. alpha-Isopropylmalate => (2R,3S)-3-Isopropylmalate. alpha-Isopropylmalate <=> 2-Isopropylmaleate + H2O (R03968, EC 4.2.1.33). Catalysed by 3-isopropylmalate/(R)-2-methylmalate dehydratase large subunit: leuC (NWE53_10825); 3-isopropylmalate/(R)-2-methylmalate dehydratase small subunit: leuD (NWE53_10845). Then: (2R,3S)-3-Isopropylmalate <=> 2-Isopropylmaleate + H2O (R04001, EC 4.2.1.33). Catalysed by 3-isopropylmalate/(R)-2-methylmalate dehydratase large subunit: leuC; 3-isopropylmalate/(R)-2-methylmalate dehydratase small subunit: leuD.
3. (2R,3S)-3-Isopropylmalate <=> 4-Methyl-2-oxopentanoate. (2R,3S)-3-Isopropylmalate + NAD+ <=> (2S)-2-Isopropyl-3-oxosuccinate + NADH + H+ (R04426, EC 1.1.1.85). Catalysed by 3-isopropylmalate dehydrogenase: leuB (NWE53_10630). Then: 4-Methyl-2-oxopentanoate + CO2 <=> (2S)-2-Isopropyl-3-oxosuccinate (R01652). Non-enzymatic.

[dTDP-L-Rha biosynthesis, Glc-1P => dTDP-L-Rha (module M00793, complete in this genome)]
1. D-Glucose 1-phosphate <=> dTDP-glucose. dTTP + D-Glucose 1-phosphate <=> Diphosphate + dTDP-glucose (R02328, EC 2.7.7.24). Catalysed by glucose-1-phosphate thymidylyltransferase: rfbA (NWE53_19470).
2. dTDP-glucose <=> dTDP-4-oxo-6-deoxy-D-glucose. dTDP-glucose <=> dTDP-4-oxo-6-deoxy-D-glucose + H2O (R06513, EC 4.2.1.46). Catalysed by dTDP-glucose 4,6-dehydratase: rfbB (NWE53_19455).
3. dTDP-4-oxo-6-deoxy-D-glucose <=> dTDP-4-dehydro-beta-L-rhamnose (R06514, EC 5.1.3.13). Catalysed by dTDP-4-dehydrorhamnose 3,5-epimerase: rfbC (NWE53_19460).
4. dTDP-4-dehydro-beta-L-rhamnose <=> dTDP-L-rhamnose. dTDP-L-rhamnose + NADP+ <=> dTDP-4-dehydro-beta-L-rhamnose + NADPH + H+ (R02777, EC 1.1.1.133). Catalysed by dTDP-4-dehydrorhamnose reductase: rfbD (NWE53_19465), rfbD (NWE53_19670).

[Lipoic acid biosynthesis, plants and bacteria, octanoyl-ACP => dihydrolipoyl-E2/H (module M00881, complete in this genome)]
1. Octanoyl-[acp] <=> [Lipoyl-carrier protein E2]-N6-octanoyl-L-lysine. Octanoyl-[acp] + Lipoyl-carrier protein E2 <=> [Lipoyl-carrier protein E2]-N6-octanoyl-L-lysine + Acyl-carrier protein (R12427, EC 2.3.1.181). Catalysed by lipoyl(octanoyl) transferase: lipB (NWE53_07495).
2. [Lipoyl-carrier protein E2]-N6-octanoyl-L-lysine <=> Enzyme N6-(dihydrolipoyl)lysine. [Lipoyl-carrier protein E2]-N6-octanoyl-L-lysine + [Fe-S] cluster scaffold protein carrying a [4Fe-4S]2+ cluster + 2 S-Adenosyl-L-methionine + 2 Reduced [2Fe-2S] ferredoxin + 8 H+ <=> Enzyme N6-(dihydrolipoyl)lysine + [Fe-S] cluster scaffold protein + 2 Hydrogen sulfide + 4 Fe2+ + 2 L-Methionine + 2 5'-Deoxyadenosine + 2 Oxidized [2Fe-2S] ferredoxin (R12423, EC 2.8.1.8). Catalysed by lipoyl synthase: lipA (NWE53_05985).
3. From the substrate of step 1: Octanoyl-[acp] <=> [Glycine cleavage system H]-N6-octanoyl-L-lysine. Octanoyl-[acp] + Glycine cleavage system H <=> [Glycine cleavage system H]-N6-octanoyl-L-lysine + Acyl-carrier protein (R12428, EC 2.3.1.181). Catalysed by lipoyl(octanoyl) transferase: lipB.
4. [Glycine cleavage system H]-N6-octanoyl-L-lysine <=> Dihydrolipoylprotein. [Glycine cleavage system H]-N6-octanoyl-L-lysine + [Fe-S] cluster scaffold protein carrying a [4Fe-4S]2+ cluster + 2 S-Adenosyl-L-methionine + 2 Reduced [2Fe-2S] ferredoxin + 8 H+ <=> Dihydrolipoylprotein + [Fe-S] cluster scaffold protein + 2 Hydrogen sulfide + 4 Fe2+ + 2 L-Methionine + 2 5'-Deoxyadenosine + 2 Oxidized [2Fe-2S] ferredoxin (R12424, EC 2.8.1.8). Catalysed by lipoyl synthase: lipA.

[Pyrimidine deoxyribonucleotide biosynthesis, UDP => dTTP (module M00938, complete in this genome)]
1. UDP <=> dUDP. Reaction R02018.
2. dUDP <=> dUTP. ATP + dUDP <=> ADP + dUTP (R02331, EC 2.7.4.6). Catalysed by nucleoside-diphosphate kinase: ndk.
3. dUTP <=> dUMP. dUTP + H2O <=> dUMP + Diphosphate (R02100, EC 3.6.1.23). Catalysed by dUTP diphosphatase: dut (NWE53_19885).
4. dUMP <=> dTMP. Reaction R02101 or R06613.
5. dTMP <=> dTDP. ATP + dTMP <=> ADP + dTDP (R02094, EC 2.7.4.9). Catalysed by dTMP kinase: tmk (NWE53_06300).
6. dTDP <=> dTTP. ATP + dTDP <=> ADP + dTTP (R02093, EC 2.7.4.6). Catalysed by nucleoside-diphosphate kinase: ndk.

[Serine biosynthesis, glycerate-3P => serine (module M00020, complete in this genome)]
1. 3-Phospho-D-glycerate <=> 3-Phosphonooxypyruvate. 3-Phospho-D-glycerate + NAD+ <=> 3-Phosphonooxypyruvate + NADH + H+ (R01513, EC 1.1.1.95). Catalysed by D-3-phosphoglycerate dehydrogenase / 2-oxoglutarate reductase: serA (NWE53_14215), serA (NWE53_17440).
2. 3-Phosphonooxypyruvate <=> O-Phospho-L-serine. O-Phospho-L-serine + 2-Oxoglutarate <=> 3-Phosphonooxypyruvate + L-Glutamate (R04173, EC 2.6.1.52). Catalysed by phosphoserine aminotransferase: NWE53_14210.
3. O-Phospho-L-serine <=> L-Serine. O-Phospho-L-serine + H2O <=> L-Serine + Orthophosphate (R00582, EC 3.1.3.3). Catalysed by phosphoserine phosphatase: serB (NWE53_09705).

[Coenzyme A biosynthesis, pantothenate => CoA (module M00120, complete in this genome)]
1. Pantothenate <=> D-4'-Phosphopantothenate. ATP + Pantothenate <=> ADP + D-4'-Phosphopantothenate (R03018, EC 2.7.1.33). Catalysed by type I pantothenate kinase: coaA (NWE53_19740).
2. D-4'-Phosphopantothenate <=> (R)-4'-Phosphopantothenoyl-L-cysteine. Reaction R04230 or R04231.
3. (R)-4'-Phosphopantothenoyl-L-cysteine <=> Pantetheine 4'-phosphate. Reaction R03269.
4. Pantetheine 4'-phosphate <=> Dephospho-CoA. ATP + Pantetheine 4'-phosphate <=> Diphosphate + Dephospho-CoA (R03035, EC 2.7.7.3). Catalysed by pantetheine-phosphate adenylyltransferase: coaD (NWE53_06655).
5. Dephospho-CoA <=> CoA. ATP + Dephospho-CoA <=> ADP + CoA (R00130, EC 2.7.1.24). Catalysed by dephospho-CoA kinase: coaE (NWE53_19040).

[Phosphatidylcholine (PC) biosynthesis, PE => PC (module M00091, complete in this genome)]
1. Phosphatidylethanolamine <=> Phosphatidyl-N-methylethanolamine. S-Adenosyl-L-methionine + Phosphatidylethanolamine <=> S-Adenosyl-L-homocysteine + Phosphatidyl-N-methylethanolamine (R02056, EC 2.1.1.17). Catalysed by phosphatidylethanolamine/phosphatidyl-N-methylethanolamine N-methyltransferase: NWE53_11825.
2. Phosphatidyl-N-methylethanolamine <=> Phosphatidyl-N-dimethylethanolamine. S-Adenosyl-L-methionine + Phosphatidyl-N-methylethanolamine <=> S-Adenosyl-L-homocysteine + Phosphatidyl-N-dimethylethanolamine (R03424, EC 2.1.1.71). Catalysed by phosphatidylethanolamine/phosphatidyl-N-methylethanolamine N-methyltransferase: NWE53_11825.
3. Phosphatidyl-N-dimethylethanolamine <=> Phosphatidylcholine. S-Adenosyl-L-methionine + Phosphatidyl-N-dimethylethanolamine <=> S-Adenosyl-L-homocysteine + Phosphatidylcholine (R01320, EC 2.1.1.71). Catalysed by phosphatidylethanolamine/phosphatidyl-N-methylethanolamine N-methyltransferase: NWE53_11825.

[Cysteine biosynthesis, serine => cysteine (module M00021, complete in this genome)]
1. L-Serine <=> O-Acetyl-L-serine. L-Serine + Acetyl-CoA <=> O-Acetyl-L-serine + CoA (R00586, EC 2.3.1.30). Catalysed by serine O-acetyltransferase: cysE (NWE53_08520).
2. O-Acetyl-L-serine + Hydrogen sulfide <=> L-Cysteine. O-Acetyl-L-serine + Hydrogen sulfide <=> L-Cysteine + Acetate (R00897, EC 2.5.1.47). Catalysed by cysteine synthase: cysK (NWE53_19875).

[Adenine ribonucleotide biosynthesis, IMP => ADP,ATP (module M00049, complete in this genome)]
1. IMP <=> N6-(1,2-Dicarboxyethyl)-AMP. Reaction R01135.
2. N6-(1,2-Dicarboxyethyl)-AMP <=> AMP. N6-(1,2-Dicarboxyethyl)-AMP <=> Fumarate + AMP (R01083, EC 4.3.2.2). Catalysed by adenylosuccinate lyase: purB.
3. AMP => ADP. Reaction R00127 or R00333.
4. ADP <=> ATP. ATP + NDP <=> ADP + Nucleoside triphosphate (R00331, EC 2.7.4.6). Catalysed by nucleoside-diphosphate kinase: ndk.

[Polyamine biosynthesis, arginine => ornithine => putrescine (module M00134, complete in this genome)]
1. L-Arginine <=> L-Ornithine. L-Arginine + H2O <=> L-Ornithine + Urea (R00551, EC 3.5.3.1). Catalysed by arginase: rocF (NWE53_23100).
2. L-Ornithine <=> Putrescine. L-Ornithine <=> Putrescine + CO2 (R00670, EC 4.1.1.17). Catalysed by ornithine decarboxylase: NWE53_17405.

[Glutathione biosynthesis, glutamate => glutathione (module M00118, complete in this genome)]
1. L-Glutamate <=> gamma-L-Glutamyl-L-cysteine. ATP + L-Glutamate + L-Cysteine <=> ADP + Orthophosphate + gamma-L-Glutamyl-L-cysteine (R00894, EC 6.3.2.2). Catalysed by glutamate---cysteine ligase: NWE53_26090.
2. gamma-L-Glutamyl-L-cysteine <=> Glutathione. ATP + gamma-L-Glutamyl-L-cysteine + Glycine <=> ADP + Orthophosphate + Glutathione (R00497, EC 6.3.2.3). Catalysed by glutathione synthase: gshB (NWE53_19945).

[Glycogen degradation, glycogen => glucose-6P (module M00855, complete in this genome)]
1. Starch <=> D-Glucose 1-phosphate. Starch + Orthophosphate <=> Amylose + D-Glucose 1-phosphate (R02111, EC 2.4.1.1). Catalysed by glycogen phosphorylase: NWE53_01905; 4-alpha-glucanotransferase: malQ (NWE53_01875); glycogen debranching enzyme: glgX (NWE53_01900).
2. D-Glucose 1-phosphate <=> D-Glucose 6-phosphate (R08639, EC 5.4.2.2). Catalysed by phosphoglucomutase: pgm (NWE53_11875).

[Proline degradation, proline => glutamate (module M00970, complete in this genome)]
1. L-Proline <=> (S)-1-Pyrroline-5-carboxylate. L-Proline + Quinone <=> (S)-1-Pyrroline-5-carboxylate + Hydroquinone (R01253, EC 1.5.5.2). Catalysed by RHH-type transcriptional regulator, proline utilization regulon repressor / proline dehydrogenase / delta 1-pyrroline-5-carboxylate dehydrogenase: putA (NWE53_21820).
2. (S)-1-Pyrroline-5-carboxylate <=> L-Glutamate 5-semialdehyde. L-Glutamate 5-semialdehyde <=> (S)-1-Pyrroline-5-carboxylate + H2O (R03314). Non-enzymatic.
3. L-Glutamate 5-semialdehyde <=> L-Glutamate. L-Glutamate 5-semialdehyde + NADP+ + H2O <=> L-Glutamate + NADPH + H+ (R13148, EC 1.2.1.88). Catalysed by RHH-type transcriptional regulator, proline utilization regulon repressor / proline dehydrogenase / delta 1-pyrroline-5-carboxylate dehydrogenase: putA.

[Thiamine salvage pathway, HMP/HET => TMP (module M00899, complete in this genome)]
1. 5-(2-Hydroxyethyl)-4-methylthiazole <=> 4-Methyl-5-(2-phosphooxyethyl)thiazole. Reaction R04448.
2. New starting compound: 4-Amino-5-hydroxymethyl-2-methylpyrimidine <=> 4-Amino-2-methyl-5-(phosphooxymethyl)pyrimidine. ATP + 4-Amino-5-hydroxymethyl-2-methylpyrimidine <=> ADP + 4-Amino-2-methyl-5-(phosphooxymethyl)pyrimidine (R03471, EC 2.7.1.49). Catalysed by hydroxymethylpyrimidine/phosphomethylpyrimidine kinase: thiD (NWE53_00645).
3. 4-Amino-2-methyl-5-(phosphooxymethyl)pyrimidine <=> 4-Amino-5-hydroxymethyl-2-methylpyrimidine diphosphate. ATP + 4-Amino-2-methyl-5-(phosphooxymethyl)pyrimidine <=> ADP + 4-Amino-5-hydroxymethyl-2-methylpyrimidine diphosphate (R04509, EC 2.7.4.7). Catalysed by hydroxymethylpyrimidine/phosphomethylpyrimidine kinase: thiD.
4. 4-Amino-5-hydroxymethyl-2-methylpyrimidine diphosphate + 4-Methyl-5-(2-phosphooxyethyl)thiazole <=> Thiamin monophosphate. Reaction R03223.

[Cobalamin biosynthesis, cobyrinate a,c-diamide => cobalamin (module M00122, partly present)]
1. Cob(II)yrinate a,c diamide <=> Adenosyl cobyrinate a,c diamide. 2 ATP + 2 Cob(II)yrinate a,c diamide + [Reduced NADPH---hemoprotein reductase] <=> 2 Triphosphate + 2 Adenosyl cobyrinate a,c diamide + [Oxidized NADPH---hemoprotein reductase] (R12184, EC 2.5.1.17). Catalysed by cob(I)alamin adenosyltransferase: cobO (NWE53_22650).
2. Adenosyl cobyrinate a,c diamide <=> Adenosyl cobyrinate hexaamide. Reaction R05225.
3. Adenosyl cobyrinate hexaamide <=> Adenosyl cobinamide. ATP + Adenosyl cobyrinate hexaamide + (R)-1-Aminopropan-2-ol <=> ADP + Orthophosphate + Adenosyl cobinamide (R07302, EC 6.3.1.10). Catalysed by cobalamin biosynthesis protein CobC: cobD (NWE53_22670); adenosylcobinamide-phosphate synthase: cbiB (NWE53_22665).
4. Adenosyl cobinamide <=> Adenosyl cobinamide phosphate. Adenosyl cobinamide + ATP <=> Adenosyl cobinamide phosphate + ADP (R05221, EC 2.7.1.156). Catalysed by adenosylcobinamide kinase / adenosylcobinamide-phosphate guanylyltransferase: cobU (NWE53_22645). Alternatively: Adenosyl cobinamide + GTP <=> Adenosyl cobinamide phosphate + GDP (R06558, EC 2.7.1.156). Catalysed by adenosylcobinamide kinase / adenosylcobinamide-phosphate guanylyltransferase: cobU.
Alternative to steps 3-4: Adenosyl cobyrinate hexaamide <=> Adenosyl cobinamide phosphate. Adenosyl cobyrinate hexaamide + D-1-Aminopropan-2-ol O-phosphate + ATP <=> Adenosyl cobinamide phosphate + ADP + Orthophosphate (R06529, EC 6.3.1.10). Catalysed by cobalamin biosynthesis protein CobC: cobD; adenosylcobinamide-phosphate synthase: cbiB.
5. Adenosyl cobinamide phosphate <=> Adenosine-GDP-cobinamide. Adenosyl cobinamide phosphate + GTP <=> Adenosine-GDP-cobinamide + Diphosphate (R05222, EC 2.7.7.62). Catalysed by adenosylcobinamide kinase / adenosylcobinamide-phosphate guanylyltransferase: cobU.
6. New starting compound: Dimethylbenzimidazole <=> N1-(5-Phospho-alpha-D-ribosyl)-5,6-dimethylbenzimidazole. Nicotinate D-ribonucleotide + Dimethylbenzimidazole <=> Nicotinate + N1-(5-Phospho-alpha-D-ribosyl)-5,6-dimethylbenzimidazole + H+ (R04148, EC 2.4.2.21). Catalysed by nicotinate-nucleotide--dimethylbenzimidazole phosphoribosyltransferase: cobT (NWE53_01240).
7. N1-(5-Phospho-alpha-D-ribosyl)-5,6-dimethylbenzimidazole <=> alpha-Ribazole. Reaction R04594.
8. Adenosine-GDP-cobinamide + alpha-Ribazole <=> Cobamide coenzyme. Cobamide coenzyme + GMP <=> Adenosine-GDP-cobinamide + alpha-Ribazole (R05223, EC 2.7.8.26). Catalysed by adenosylcobinamide-GDP ribazoletransferase: NWE53_01235.

[Reductive citrate cycle (Arnon-Buchanan cycle) (module M00173, partly present)]
1. Acetyl-CoA <=> Pyruvate. Reaction R01196 or R10866.
2. Pyruvate <=> Phosphoenolpyruvate. ATP + Pyruvate + Orthophosphate <=> AMP + Phosphoenolpyruvate + Diphosphate (R00206, EC 2.7.9.1). Catalysed by pyruvate, orthophosphate dikinase: ppdK (NWE53_26745).
3. Phosphoenolpyruvate <=> Oxaloacetate. Orthophosphate + Oxaloacetate <=> H2O + Phosphoenolpyruvate + CO2 (R00345, EC 4.1.1.31). Catalysed by phosphoenolpyruvate carboxylase: NWE53_08575.
4. Oxaloacetate <=> (S)-Malate. Reaction R00342 (mdh), as in step 7 of module M00011.
5. (S)-Malate <=> Fumarate. Reaction R01082 (fumC), as in step 6 of module M00011.
6. Fumarate <=> Succinate. Reaction R02164 (sdhA, sdhC, sdhD), as in step 5 of module M00011.
7. Succinate <=> Succinyl-CoA. Reaction R00405 (sucD, sucC), as in step 4 of module M00011.
8. Succinyl-CoA <=> 2-Oxoglutarate. Reaction R01197.
9. 2-Oxoglutarate <=> Isocitrate. Reaction R00267.
10. Isocitrate <=> cis-Aconitate. Reaction R01900 (acnA), as in step 3 of module M00012.
11. cis-Aconitate <=> Citrate. Reaction R01325 (acnA), as in step 2 of module M00012.
12. Citrate <=> (3S)-Citryl-CoA. Reaction R01322.
13. (3S)-Citryl-CoA <=> Oxaloacetate + Acetyl-CoA. Reaction R00354.

[Reductive pentose phosphate cycle (Calvin cycle) (module M00165, partly present)]
1. CO2 + D-Ribulose 1,5-bisphosphate <=> 3-Phospho-D-glycerate. Reaction R00024.
2. 3-Phospho-D-glycerate <=> 3-Phospho-D-glyceroyl phosphate. Reaction R01512.
3. 3-Phospho-D-glyceroyl phosphate <=> D-Glyceraldehyde 3-phosphate. Reaction R01061 (gap), as in step 5 of module M00003.
4. D-Glyceraldehyde 3-phosphate <=> Glycerone phosphate. Reaction R01015 (tpiA), as in step 6 of module M00003.
5. D-Glyceraldehyde 3-phosphate + Glycerone phosphate <=> D-Fructose 1,6-bisphosphate. Reaction R01068 (fba), as in step 7 of module M00003.
6. D-Fructose 1,6-bisphosphate <=> D-Fructose 6-phosphate. Reaction R00762 (glpX), as in step 8 of module M00003.
7. D-Fructose 6-phosphate + D-Glyceraldehyde 3-phosphate <=> D-Erythrose 4-phosphate + D-Xylulose 5-phosphate. Reaction R01067.
8. D-Erythrose 4-phosphate + Glycerone phosphate <=> Sedoheptulose 1,7-bisphosphate. Sedoheptulose 1,7-bisphosphate <=> Glycerone phosphate + D-Erythrose 4-phosphate (R01829, EC 4.1.2.13). Catalysed by fructose-bisphosphate aldolase, class II: fba.
9. From the product of step 7: D-Erythrose 4-phosphate + D-Fructose 6-phosphate <=> Sedoheptulose 7-phosphate + D-Glyceraldehyde 3-phosphate. Reaction R08575.
10. From the product of step 8: Sedoheptulose 1,7-bisphosphate <=> Sedoheptulose 7-phosphate. Sedoheptulose 1,7-bisphosphate + H2O <=> Sedoheptulose 7-phosphate + Orthophosphate (R01845, EC 3.1.3.11, 3.1.3.37). Catalysed by fructose-1,6-bisphosphatase II / sedoheptulose-1,7-bisphosphatase: glpX.
11. Sedoheptulose 7-phosphate + D-Glyceraldehyde 3-phosphate <=> D-Ribose 5-phosphate + D-Xylulose 5-phosphate. Reaction R01641.
12. D-Ribose 5-phosphate <=> D-Ribulose 5-phosphate (R01056, EC 5.3.1.6). Catalysed by ribose 5-phosphate isomerase A: rpiA (NWE53_01430); ribose 5-phosphate isomerase B: rpiB (NWE53_07050).
13. From the product of step 11: D-Xylulose 5-phosphate <=> D-Ribulose 5-phosphate. D-Ribulose 5-phosphate <=> D-Xylulose 5-phosphate (R01529, EC 5.1.3.1). Catalysed by ribulose-phosphate 3-epimerase: rpe (NWE53_08830).
14. D-Ribulose 5-phosphate <=> D-Ribulose 1,5-bisphosphate. Reaction R01523.

[Leucine degradation, leucine => acetoacetate + acetyl-CoA (module M00036, partly present)]
1. L-Leucine <=> 4-Methyl-2-oxopentanoate. L-Leucine + 2-Oxoglutarate <=> 4-Methyl-2-oxopentanoate + L-Glutamate (R01090, EC 2.6.1.42). Catalysed by branched-chain amino acid aminotransferase: NWE53_11050.
2. 4-Methyl-2-oxopentanoate + Enzyme N6-(lipoyl)lysine => [Dihydrolipoyllysine-residue (2-methylpropanoyl)transferase] S-(3-methylbutanoyl)dihydrolipoyllysine. 4-Methyl-2-oxopentanoate + Thiamin diphosphate <=> 3-Methyl-1-hydroxybutyl-ThPP + CO2 (R07601, EC 1.2.4.4). Catalysed by 2-oxoisovalerate dehydrogenase E1 component subunit alpha: NWE53_23015; 2-oxoisovalerate dehydrogenase E1 component subunit beta: NWE53_23020. Then: 3-Methyl-1-hydroxybutyl-ThPP + Enzyme N6-(lipoyl)lysine <=> [Dihydrolipoyllysine-residue (2-methylpropanoyl)transferase] S-(3-methylbutanoyl)dihydrolipoyllysine + Thiamin diphosphate (R07602, EC 1.2.4.4). Catalysed by 2-oxoisovalerate dehydrogenase E1 component subunit alpha: NWE53_23015; 2-oxoisovalerate dehydrogenase E1 component subunit beta: NWE53_23020.
3. [Dihydrolipoyllysine-residue (2-methylpropanoyl)transferase] S-(3-methylbutanoyl)dihydrolipoyllysine <=> 3-Methylbutanoyl-CoA + Enzyme N6-(dihydrolipoyl)lysine. Reaction R04097.
4. Enzyme N6-(dihydrolipoyl)lysine <=> Enzyme N6-(lipoyl)lysine. Reaction R07618 (lpdA), as in step 3 of module M00011.
5. From the product of step 3: 3-Methylbutanoyl-CoA <=> 3-Methylcrotonyl-CoA. 3-Methylbutanoyl-CoA + FAD <=> 3-Methylcrotonyl-CoA + FADH2 (R04095, EC 1.3.8.7). Catalysed by acyl-CoA dehydrogenase: NWE53_28615.
6. 3-Methylcrotonyl-CoA <=> 3-Methylglutaconyl-CoA. ATP + 3-Methylcrotonyl-CoA + HCO3- <=> ADP + Orthophosphate + 3-Methylglutaconyl-CoA (R04138, EC 6.4.1.4). Catalysed by 3-methylcrotonyl-CoA carboxylase alpha subunit: NWE53_07445, NWE53_25560; 3-methylcrotonyl-CoA carboxylase beta subunit: NWE53_07485.
7. 3-Methylglutaconyl-CoA <=> (S)-3-Hydroxy-3-methylglutaryl-CoA. Reaction R02085.
8. (S)-3-Hydroxy-3-methylglutaryl-CoA <=> Acetoacetate. (S)-3-Hydroxy-3-methylglutaryl-CoA <=> Acetyl-CoA + Acetoacetate (R01360, EC 4.1.3.4). Catalysed by hydroxymethylglutaryl-CoA lyase: NWE53_04220.

[Heme biosynthesis, plants and bacteria, glutamate => heme (module M00121, partly present)]
1. L-Glutamate <=> L-Glutamyl-tRNA(Glu). tRNA(Glu) + L-Glutamate + ATP <=> L-Glutamyl-tRNA(Glu) + Diphosphate + AMP (R05578, EC 6.1.1.17). Catalysed by glutamyl-tRNA synthetase: gltX (NWE53_01485), gltX (NWE53_06520).
2. L-Glutamyl-tRNA(Glu) <=> (S)-4-Amino-5-oxopentanoate. Reaction R04109.
3. (S)-4-Amino-5-oxopentanoate <=> 5-Aminolevulinate. Reaction R02272.
4. 5-Aminolevulinate <=> Porphobilinogen. 2 5-Aminolevulinate <=> Porphobilinogen + 2 H2O (R00036, EC 4.2.1.24). Catalysed by porphobilinogen synthase: hemB (NWE53_02480).
5. Porphobilinogen <=> Hydroxymethylbilane. 4 Porphobilinogen + H2O <=> Hydroxymethylbilane + 4 Ammonia (R00084, EC 2.5.1.61). Catalysed by hydroxymethylbilane synthase: hemC (NWE53_25500).
6. Hydroxymethylbilane <=> Uroporphyrinogen III. Reaction R03165.
7. Uroporphyrinogen III <=> Coproporphyrinogen III. Uroporphyrinogen III <=> Coproporphyrinogen III + 4 CO2 (R03197, EC 4.1.1.37). Catalysed by uroporphyrinogen decarboxylase: hemE (NWE53_19020).
8. Coproporphyrinogen III <=> Protoporphyrinogen IX. Coproporphyrinogen III + Oxygen <=> Protoporphyrinogen IX + 2 CO2 + 2 H2O (R03220, EC 1.3.3.3). Catalysed by coproporphyrinogen III oxidase: hemF (NWE53_11495).
9. Protoporphyrinogen IX <=> Protoporphyrin. Protoporphyrinogen IX + 3 Acceptor <=> Protoporphyrin + 3 Reduced acceptor (R12605, EC 1.3.99.-). Catalysed by protoporphyrinogen IX oxidase: hemJ (NWE53_19015).
10. Protoporphyrin <=> Heme. Protoporphyrin + Fe2+ <=> Heme + 2 H+ (R00310, EC 4.98.1.1). Catalysed by protoporphyrin/coproporphyrin ferrochelatase: hemH (NWE53_17010).

[KDO2-lipid A biosynthesis, Raetz pathway, LpxL-LpxM type (module M00060, partly present)]
1. UDP-N-acetyl-alpha-D-glucosamine <=> UDP-3-O-(3-hydroxytetradecanoyl)-N-acetylglucosamine. (3R)-3-Hydroxytetradecanoyl-[acyl-carrier protein] + UDP-N-acetyl-alpha-D-glucosamine <=> Acyl-carrier protein + UDP-3-O-(3-hydroxytetradecanoyl)-N-acetylglucosamine (R04567, EC 2.3.1.129). Catalysed by UDP-N-acetylglucosamine acyltransferase: lpxA (NWE53_06545).
2. UDP-3-O-(3-hydroxytetradecanoyl)-N-acetylglucosamine <=> UDP-3-O-(3-hydroxytetradecanoyl)-D-glucosamine. UDP-3-O-(3-hydroxytetradecanoyl)-N-acetylglucosamine + H2O <=> UDP-3-O-(3-hydroxytetradecanoyl)-D-glucosamine + Acetate (R04587, EC 3.5.1.108). Catalysed by UDP-3-O-[3-hydroxymyristoyl] N-acetylglucosamine deacetylase: lpxC (NWE53_10035).
3. UDP-3-O-(3-hydroxytetradecanoyl)-D-glucosamine <=> UDP-2,3-bis(3-hydroxytetradecanoyl)glucosamine. UDP-3-O-(3-hydroxytetradecanoyl)-D-glucosamine + (3R)-3-Hydroxytetradecanoyl-[acyl-carrier protein] <=> UDP-2,3-bis(3-hydroxytetradecanoyl)glucosamine + Acyl-carrier protein (R04550, EC 2.3.1.191). Catalysed by UDP-3-O-[3-hydroxymyristoyl] glucosamine N-acyltransferase: lpxD (NWE53_06555).
4. UDP-2,3-bis(3-hydroxytetradecanoyl)glucosamine <=> Lipid X. UDP-2,3-bis(3-hydroxytetradecanoyl)glucosamine + H2O <=> UMP + Lipid X (R04549, EC 3.6.1.54). Catalysed by UDP-2,3-diacylglucosamine hydrolase: lpxI (NWE53_06540).
5. UDP-2,3-bis(3-hydroxytetradecanoyl)glucosamine + Lipid X <=> Lipid A disaccharide. UDP-2,3-bis(3-hydroxytetradecanoyl)glucosamine + Lipid X <=> UDP + Lipid A disaccharide (R04606, EC 2.4.1.182). Catalysed by lipid-A-disaccharide synthase: lpxB (NWE53_06535).
6. Lipid A disaccharide <=> 2,3,2'3'-Tetrakis(3-hydroxytetradecanoyl)-D-glucosaminyl-1,6-beta-D-glucosamine 1,4'-bisphosphate. ATP + Lipid A disaccharide <=> ADP + 2,3,2'3'-Tetrakis(3-hydroxytetradecanoyl)-D-glucosaminyl-1,6-beta-D-glucosamine 1,4'-bisphosphate (R04657, EC 2.7.1.130). Catalysed by tetraacyldisaccharide 4'-kinase: lpxK (NWE53_26040).
7. 2,3,2'3'-Tetrakis(3-hydroxytetradecanoyl)-D-glucosaminyl-1,6-beta-D-glucosamine 1,4'-bisphosphate <=> 3-Deoxy-D-manno-octulosonyl-lipid IV(A). Reaction R04658.
8. 3-Deoxy-D-manno-octulosonyl-lipid IV(A) <=> KDO2-lipid IVA. Reaction R05074.
9. KDO2-lipid IVA <=> Lauroyl-KDO2-lipid IV(A). Reaction R05146.
10. Lauroyl-KDO2-lipid IV(A) <=> KDO2-lipid A. Reaction R05075.

[C5 isoprenoid biosynthesis, non-mevalonate pathway (module M00096, partly present)]
1. D-Glyceraldehyde 3-phosphate + Pyruvate <=> 1-Deoxy-D-xylulose 5-phosphate. Pyruvate + D-Glyceraldehyde 3-phosphate <=> 1-Deoxy-D-xylulose 5-phosphate + CO2 (R05636, EC 2.2.1.7). Catalysed by 1-deoxy-D-xylulose-5-phosphate synthase: dxs (NWE53_26910).
2. 1-Deoxy-D-xylulose 5-phosphate <=> 2-C-Methyl-D-erythritol 4-phosphate. 2-C-Methyl-D-erythritol 4-phosphate + NADP+ <=> 1-Deoxy-D-xylulose 5-phosphate + NADPH + H+ (R05688, EC 1.1.1.267). Catalysed by 1-deoxy-D-xylulose-5-phosphate reductoisomerase: dxr (NWE53_06570).
3. 2-C-Methyl-D-erythritol 4-phosphate <=> 4-(Cytidine 5'-diphospho)-2-C-methyl-D-erythritol. Reaction R05633.
4. 4-(Cytidine 5'-diphospho)-2-C-methyl-D-erythritol <=> 2-Phospho-4-(cytidine 5'-diphospho)-2-C-methyl-D-erythritol. 4-(Cytidine 5'-diphospho)-2-C-methyl-D-erythritol + ATP <=> 2-Phospho-4-(cytidine 5'-diphospho)-2-C-methyl-D-erythritol + ADP (R05634, EC 2.7.1.148). Catalysed by 4-diphosphocytidyl-2-C-methyl-D-erythritol kinase: NWE53_26390.
5. 2-Phospho-4-(cytidine 5'-diphospho)-2-C-methyl-D-erythritol <=> 2-C-Methyl-D-erythritol 2,4-cyclodiphosphate. Reaction R05637.
6. 2-C-Methyl-D-erythritol 2,4-cyclodiphosphate <=> 1-Hydroxy-2-methyl-2-butenyl 4-diphosphate. 2-C-Methyl-D-erythritol 2,4-cyclodiphosphate + 2 Reduced ferredoxin <=> 1-Hydroxy-2-methyl-2-butenyl 4-diphosphate + H2O + 2 Oxidized ferredoxin (R08689, EC 1.17.7.1). Catalysed by (E)-4-hydroxy-3-methylbut-2-enyl-diphosphate synthase: ispG (NWE53_13960). Alternatively: 1-Hydroxy-2-methyl-2-butenyl 4-diphosphate + H2O + Oxidized flavodoxin <=> 2-C-Methyl-D-erythritol 2,4-cyclodiphosphate + Reduced flavodoxin (R10859, EC 1.17.7.3). Catalysed by (E)-4-hydroxy-3-methylbut-2-enyl-diphosphate synthase: ispG.
7. 1-Hydroxy-2-methyl-2-butenyl 4-diphosphate <=> Isopentenyl diphosphate. 1-Hydroxy-2-methyl-2-butenyl 4-diphosphate + 2 Reduced ferredoxin + 2 H+ <=> Isopentenyl diphosphate + 2 Oxidized ferredoxin + H2O (R05884, EC 1.17.7.4). Catalysed by 4-hydroxy-3-methylbut-2-en-1-yl diphosphate reductase: ispH (NWE53_26130).
8. Isopentenyl diphosphate <=> Dimethylallyl diphosphate. Reaction R01123.

[Pimeloyl-ACP biosynthesis, BioC-BioH pathway, malonyl-ACP => pimeloyl-ACP (module M00572, partly present)]
1. Malonyl-[acyl-carrier protein] <=> Malonyl-[acp] methyl ester. Reaction R09543.
2. Malonyl-[acp] methyl ester <=> 3-Ketoglutaryl-[acp] methyl ester. Malonyl-[acp] methyl ester + Malonyl-[acyl-carrier protein] <=> 3-Ketoglutaryl-[acp] methyl ester + CO2 + Acyl-carrier protein (R10115, EC 2.3.1.179, 2.3.1.41). Catalysed by 3-oxoacyl-[acyl-carrier-protein] synthase I: fabB; 3-oxoacyl-[acyl-carrier-protein] synthase II: NWE53_18725, fabF.
3. 3-Ketoglutaryl-[acp] methyl ester <=> 3-Hydroxyglutaryl-[acp] methyl ester. 3-Ketoglutaryl-[acp] methyl ester + NADPH + H+ <=> 3-Hydroxyglutaryl-[acp] methyl ester + NADP+ (R10116, EC 1.1.1.100). Catalysed by 3-oxoacyl-[acyl-carrier protein] reductase: NWE53_18730.
4. 3-Hydroxyglutaryl-[acp] methyl ester <=> Enoylglutaryl-[acp] methyl ester. Reaction R10117.
5. Enoylglutaryl-[acp] methyl ester <=> Glutaryl-[acp] methyl ester. Enoylglutaryl-[acp] methyl ester + NADPH + H+ <=> Glutaryl-[acp] methyl ester + NADP+ (R10118, EC 1.3.1.10). Catalysed by enoyl-[acyl-carrier protein] reductase I: fabI.
